Pathway: Carbon fixation pathways in prokaryotes - Synechococcus sp. KORDI-100
KEGG pathway synk00720
Organism: Synechococcus sp. KORDI-100 (Prokaryotes > Bacteria > Cyanobacteriota > Synechococcus)
The steps and any description are KEGG's general ones. This genome's genes are matched to them by orthology.
Class: Metabolism > Energy metabolism

Carbon fixation is an important pathway for autotrophs living in various environments. Plants and cyanobacteria fix CO2 as organic compounds using solar energy mainly by the reductive pentose phosphate cycle (also called Calvin cycle, Calvin-Benson cycle, or Calvin-Benson-Bassham cycle). There are, at least, five additional carbon fixation pathways known to exist in autotrophic bacteria and archaea, which differ in reducing compounds, energy source, and oxygen sensitivity of enzymes. (i) The reductive citric acid cycle (Arnon-Buchanan cycle) is found in microaerophiles and anaerobes, such as green sulfur bacteria. In one complete turn of this cycle, four molecules of CO2 are fixed by the enzymes that are sensitive to oxygen, resulting in the production of one molecule of oxaloacetate, which is itself an intermediate of the cycle. (ii) The reductive acetyl-CoA pathway (Wood-Ljungdahl pathway) is found in strictly anaerobic bacteria and archaea (Proteobacteria, Planctomycetes, Spirochaetes, and Euryarchaeota), some of which are methane-forming. A bifunctional enzyme, carbon monoxide dehydrogenase/acetyl-CoA synthase, catalyzes the reactions from CO2 to CO and from CO2 to a methyl group, and then to generate acetyl-CoA. (iii) The 3-hydroxypropionate bicycle is found in some green non-sulphur bacteria of the family Chloroflexaceae. In one complete turn of this bicycle, three molecules of bicarbonate are converted into one molecule of pyruvate. In addition, this bicycle provides the secondary benefit of useful intermediates for biosynthesis: acetyl-CoA, glyoxylate, and succinyl-CoA. (iv) The hydroxypropionate-hydroxybutyrate cycle is found in aerobic Crenarchaeota, Acidianus, Metallosphaera, and Sulfolobales. Some of the intermediates and the carboxylation reactions are the same as in the 3-hydroxypropionate bicycle. One complete turn of this cycle generates two molecules of acetyl-CoA, one of which is reutilized in the the cycle and the other is removed for cell material biosynthesis. (v) The dicarboxylate-hydroxybutyrate cycle was named after its intermediates: succinate (a kind of dicarboxylate) and hydroxybutyrate. This cycle has been found only in Ignicoccus hospitals, a strictly anaerobic hyperthermophilic archaea. Recent genome study suggests that this cycle may exist in Desulfurococcales (to which Ignicoccus belongs) and Thermoproteales (a taxon close to the origin of archaea). The first half of the cycle, from acetyl-CoA to succinate-CoA, corresponds to the reductive citric acid cycle and the latter half of the cycle, from succinate-CoA to two molecules of acetyl-CoA, corresponds to the hydroxypropionate-hydroxybutyrate cycle.

Reactions
- Acetyl-CoA => Malonyl-CoA. ATP + Acetyl-CoA + HCO3- <=> ADP + Orthophosphate + Malonyl-CoA (R00742, EC 6.4.1.2). Catalysed by acetyl-CoA carboxylase, biotin carboxylase subunit: KR100_14010; acetyl-CoA carboxylase carboxyl transferase subunit alpha: KR100_05375; acetyl-CoA carboxylase carboxyl transferase subunit beta: KR100_06255; acetyl-CoA carboxylase biotin carboxyl carrier protein: KR100_00975.
- Succinate <=> Fumarate. Quinone + Succinate <=> Hydroquinone + Fumarate (R02164, EC 1.3.5.1). Catalysed by succinate dehydrogenase flavoprotein subunit: sdhA (KR100_12925); succinate dehydrogenase iron-sulfur subunit: KR100_12930; succinate dehydrogenase cytochrome b subunit: KR100_12920.
- Fumarate <=> (S)-Malate. (S)-Malate <=> Fumarate + H2O (R01082, EC 4.2.1.2). Catalysed by fumarate hydratase, class II: KR100_15345.
- Phosphoenolpyruvate => Oxaloacetate. Orthophosphate + Oxaloacetate <=> H2O + Phosphoenolpyruvate + CO2 (R00345, EC 4.1.1.31). Catalysed by phosphoenolpyruvate carboxylase: KR100_03495.
- Oxaloacetate => (S)-Malate. (S)-Malate + NAD+ <=> Oxaloacetate + NADH + H+ (R00342, EC 1.1.1.37). Catalysed by malate dehydrogenase: KR100_02535.
- 2-Oxoglutarate => Isocitrate. Isocitrate + NADP+ <=> 2-Oxoglutarate + CO2 + NADPH + H+ (R00267, EC 1.1.1.42). Catalysed by isocitrate dehydrogenase: KR100_02125.
- Isocitrate => cis-Aconitate. Isocitrate <=> cis-Aconitate + H2O (R01900, EC 4.2.1.3). Catalysed by aconitate hydratase 2 / 2-methylisocitrate dehydratase: KR100_00680.
- cis-Aconitate => Citrate. Citrate <=> cis-Aconitate + H2O (R01325, EC 4.2.1.3). Catalysed by aconitate hydratase 2 / 2-methylisocitrate dehydratase: KR100_00680.
- 10-Formyltetrahydrofolate => 5,10-Methenyltetrahydrofolate. 5,10-Methenyltetrahydrofolate + H2O <=> 10-Formyltetrahydrofolate + H+ (R01655, EC 3.5.4.9). Catalysed by methylenetetrahydrofolate dehydrogenase (NADP+) / methenyltetrahydrofolate cyclohydrolase: KR100_05895.
- 5,10-Methenyltetrahydrofolate => 5,10-Methylenetetrahydrofolate. 5,10-Methylenetetrahydrofolate + NADP+ <=> 5,10-Methenyltetrahydrofolate + NADPH (R01220, EC 1.5.1.5). Catalysed by methylenetetrahydrofolate dehydrogenase (NADP+) / methenyltetrahydrofolate cyclohydrolase: KR100_05895.
- 5,10-Methylenetetrahydrofolate => 5-Methyltetrahydrofolate. 5-Methyltetrahydrofolate + NAD+ <=> 5,10-Methylenetetrahydrofolate + NADH + H+ (R07168, EC 1.5.1.54). Catalysed by methylenetetrahydrofolate reductase (NADH): KR100_14870.
- Acetyl phosphate <=> Acetate. ATP + Acetate <=> ADP + Acetyl phosphate (R00315, EC 2.7.2.1). Catalysed by acetate kinase: KR100_02055.
- Acetate => Acetyl-CoA. ATP + Acetate + CoA <=> AMP + Diphosphate + Acetyl-CoA (R00235, EC 6.2.1.1). Catalysed by acetyl-CoA synthetase: KR100_08060.

Compounds on the reference map, across all species
CO2; Pyruvate; Acetyl-CoA; 2-Oxoglutarate; Acetate; Oxaloacetate; Succinate; Glyoxylate; Formate; Phosphoenolpyruvate; Malonyl-CoA; Succinyl-CoA; Propanoyl-CoA; Tetrahydrofolate; Fumarate; 5,10-Methylenetetrahydrofolate; (S)-Malate; Citrate; 3-Oxopropanoate; Acetyl phosphate; Succinate semialdehyde; 10-Formyltetrahydrofolate; CO; HCO3-; Isocitrate; Acetoacetyl-CoA; cis-Aconitate; 5-Methyltetrahydrofolate; 5,10-Methenyltetrahydrofolate; (3S)-Citryl-CoA; (S)-Methylmalonyl-CoA; Crotonoyl-CoA; Propenoyl-CoA; 4-Hydroxybutanoic acid; (3S)-Citramalyl-CoA; 3-Hydroxypropanoate; (S)-3-Hydroxybutanoyl-CoA; (R)-Methylmalonyl-CoA; L-Malyl-CoA; 3-Hydroxypropionyl-CoA; L-erythro-3-Methylmalyl-CoA; 2-Methylfumaryl-CoA; 4-Hydroxybutyryl-CoA; 3-Methylfumaryl-CoA

Related pathways
- Carbon fixation by Calvin cycle
